Lactobacillus plantarum strain DF (Tjmoutinho/Lactobacillus): One carbon pool by folate
Organism: Lactiplantibacillus plantarum
11 reactions and 7 genes.
The model file names no subsystems; reactions are grouped by the subsystem or pathway that their identifiers have in BiGG, VMH, KEGG or MetaCyc, so a group may be only a fragment of its pathway.

reaction | equation | compartment | EC | gene rule | PMID
5-methyltetrahydrofolate:NADP+ oxidoreductase | NADP + 5-Methyltetrahydrofolate <=> NADPH + H+ + 5-10-Methylenetetrahydrofolate | cytosol | 1.5.1.20 | 1590_._288_._peg_._3159 | -
5,10-methylenetetrahydrofolate:NADP+ oxidoreductase | NADP + 5-10-Methylenetetrahydrofolate <=> NADPH + 5-10-Methenyltetrahydrofolate | cytosol | 1.5.1.5 | 1590_._288_._peg_._2827 and 1590_._288_._peg_._2827 | -
5,10-Methenyltetrahydrofolate 5-hydrolase(decyclizing) | H2O + 5-10-Methenyltetrahydrofolate <=> H+ + 10-Formyltetrahydrofolate | cytosol | 3.5.4.9 | 1590_._288_._peg_._2986 or (1590_._288_._peg_._2827 and 1590_._288_._peg_._2827) | -
Formate:tetrahydrofolate ligase (ADP-forming) | ATP + Formate + Tetrahydrofolate <=> ADP + Phosphate + 10-Formyltetrahydrofolate | cytosol | 6.3.4.3 | 1590_._288_._peg_._2986 | -
rxn03005 | 2 H+ + Tetrahydrofolate + N-Formyl-GAR <=> H2O + 5-10-Methenyltetrahydrofolate + GAR | cytosol | 2.1.2.2 | 1590_._288_._peg_._1916 | -
S-Aminomethyldihydrolipoylprotein:(6S)-tetrahydrofolate aminomethyltransferase (ammonia-forming) | H2O + 5-10-Methenyltetrahydrofolate <=> H+ + 5-Formyltetrahydrofolate | cytosol | 2.1.2.10 | 1590_._288_._peg_._1916 | -
5-Formyltetrahydrofolate:L-glutamate N-formiminotransferase | L-Glutamate + 5-Formyltetrahydrofolate <=> H+ + Tetrahydrofolate + N-Formyl-L-glutamate | cytosol | 2.1.2.5 | 1590_._288_._peg_._2843 | -
5,6,7,8-Tetrahydrofolate:NADP+ oxidoreductase | NADP + Tetrahydrofolate <=> NADPH + H+ + Dihydrofolate | cytosol | 1.5.1.3 | 1590_._288_._peg_._2750 | -
Dihydrofolate:NADP+ oxidoreductase | NADP + Dihydrofolate <=> NADPH + H+ + Folate | cytosol | 1.5.1.3 | 1590_._288_._peg_._2750 | -
5-Formyltetrahydrofolate cyclo-ligase (ADP-forming) | ATP + 5-Formyltetrahydrofolate => ADP + Phosphate + 5-10-Methenyltetrahydrofolate | cytosol | 6.3.3.2 | 1590_._288_._peg_._2801 | -
5-methyltetrahydrofolate:NAD+ oxidoreductase | NAD + 5-Methyltetrahydrofolate <=> NADH + H+ + 5-10-Methylenetetrahydrofolate | cytosol | 1.5.1.20 | 1590_._288_._peg_._3159 | -